One subsystem of Path2Models BMID000000140826, a genome-scale metabolic model of Halothiobacillus neapolitanus (strain ATCC 23641 / c2): 3 reactions and 1 gene.
The model assigns no subsystems; reactions are grouped by the KEGG pathway of their KEGG reaction, so a group may be only a fragment of its pathway. Arrows are two-way because the pipeline did not curate directions.

1. R08042, EC 1.-.-.-
   H2O + 2-hydroxylamino-4,6-dinitrotoluene + 2 NAD(+) <=> 2 H(+) + 2 NADH(2-) + 2,4,6-trinitrotoluene  (intracellular)
   Genes: Hneap_1721
   KEGG R08042

2. R08017, EC 1.-.-.-
   2 H(+) + 2 NADH(2-) + 2,4,6-trinitrotoluene <=> 4-hydroxylamino-2,6-dinitrotoluene + H2O + 2 NAD(+)  (intracellular)
   Genes: Hneap_1721
   KEGG R08017

3. R08014, EC 1.-.-.-, 1.7.1.-
   2 H(+) + 2,4,6-trinitrotoluene + 2 NADPH <=> 4-hydroxylamino-2,6-dinitrotoluene + H2O + 2 NADP(+)  (intracellular)
   Genes: Hneap_1721
   KEGG R08014

Subsystem: Nitrotoluene degradation